Cardiolipin Biosynthesis CL(i-13:0/i-16:0/i-16:0/i-22:0) (SMP0058381, PW059306)

Organism: Homo sapiens
Category: Disease

Reactions and transport:
1. NADH + Dihydroxyacetone phosphate + Hydrogen Ion => NAD + Glycerol 3-phosphate; catalyst: Glycerol-3-phosphate dehydrogenase [NAD(+)], cytoplasmic (GPD1)
2. Isotridecanoyl-CoA + Glycerol 3-phosphate => Coenzyme A + LPA(i-13:0/0:0); catalyst: Glycerol-3-phosphate acyltransferase 1, mitochondrial (GPAM)
3. LPA(i-13:0/0:0) + Isohexadecanoyl-CoA => Coenzyme A + PA(i-13:0/i-16:0); catalyst: 1-acyl-sn-glycerol-3-phosphate acyltransferase epsilon (AGPAT5)
4. PA(i-13:0/i-16:0) + Cytidine triphosphate => CDP-DG(i-13:0/i-16:0) + Pyrophosphate; catalyst: Phosphatidate cytidylyltransferase 2 (CDS2); EC 2.7.7.41
5. CDP-DG(i-13:0/i-16:0) + Glycerol 3-phosphate => Cytidine monophosphate + PGP(i-13:0/i-16:0); catalyst: CDP-diacylglycerol--glycerol-3-phosphate 3-phosphatidyltransferase, mitochondrial (PGS1); EC 2.7.8.5
6. Water + PGP(i-13:0/i-16:0) => PG(i-13:0/i-16:0) + Phosphate; catalyst: Phosphatidylglycerophosphatase and protein-tyrosine phosphatase 1 (PTPMT1)
7. PG(i-13:0/i-16:0) + CDP-DG(i-16:0/i-22:0) => CL(i-13:0/i-16:0/i-16:0/i-22:0) + Cytidine monophosphate; catalyst: Cardiolipin synthase (CRLS1)

Linked pathways:
Glycolysis via Dihydroxyacetone phosphate

Proteins:
Phosphatidate cytidylyltransferase 2 (CDS2, O95674); Cardiolipin synthase (CRLS1, Q9UJA2); CDP-diacylglycerol--glycerol-3-phosphate 3-phosphatidyltransferase, mitochondrial (PGS1, Q32NB8); Glycerol-3-phosphate acyltransferase 1, mitochondrial (GPAM, Q9HCL2); Glycerol-3-phosphate dehydrogenase [NAD(+)], cytoplasmic (GPD1, P21695); Phosphatidylglycerophosphatase and protein-tyrosine phosphatase 1 (PTPMT1, Q8WUK0); 1-acyl-sn-glycerol-3-phosphate acyltransferase epsilon (AGPAT5, Q9NUQ2)

Metabolites:
CDP-DG(i-13:0/i-16:0); CDP-DG(i-16:0/i-22:0); CL(i-13:0/i-16:0/i-16:0/i-22:0); Coenzyme A; Cytidine monophosphate; Cytidine triphosphate; Dihydroxyacetone phosphate; Glycerol 3-phosphate; Hydrogen Ion; Isohexadecanoyl-CoA; Isotridecanoyl-CoA; LPA(i-13:0/0:0); NAD; NADH; PA(i-13:0/i-16:0); PG(i-13:0/i-16:0); PGP(i-13:0/i-16:0); Phosphate; Pyrophosphate; Water

Summary:
Cardiolipin (CL) is an important component of the inner mitochondrial membrane where it constitutes about 20% of the total lipid composition. It is essential for the optimal function of numerous enzymes that are involved in mitochondrial energy metabolism. (Wikipedia) Cardiolipin biosynthesis occurs mainly in the mitochondria, but there also exists an alternative synthesis route for CDP-diacylglycerol that takes place in the endoplasmic reticulum. This second route may supplement this pathway. All membrane-localized enzymes are coloured dark green in the image. First, dihydroxyacetone phosphate (or glycerone phosphate) from glycolysis is used by the cytosolic enzyme glycerol-3-phosphate dehydrogenase [NAD(+)] to synthesize sn-glycerol 3-phosphate. Second, the mitochondrial outer membrane enzyme glycerol-3-phosphate acyltransferase esterifies an acyl-group to the sn-1 position of sn-glycerol 3-phosphate to form 1-acyl-sn-glycerol 3-phosphate (lysophosphatidic acid or LPA). Third, the enzyme 1-acyl-sn-glycerol-3-phosphate acyltransferase converts LPA into phosphatidic acid (PA or 1,2-diacyl-sn-glycerol 3-phosphate) by esterifying an acyl-group to the sn-2 position of the glycerol backbone. PA is then transferred to the inner mitochondrial membrane to continue cardiolipin synthesis. Fourth, magnesium-dependent phosphatidate cytidylyltransferase catalyzes the conversion of PA into CDP-diacylglycerol. Fifth, CDP-diacylglycerol--glycerol-3-phosphate 3-phosphatidyltransferase synthesizes phosphatidylglycerophosphate (PGP). Sixth, phosphatidylglycerophosphatase and protein-tyrosine phosphatase dephosphorylates PGP to form phosphatidylglycerol (PG). Last, cardiolipin synthase catalyzes the synthesis of cardiolipin by transferring a phosphatidyl group from a second CDP-diacylglycerol to PG. It requires a divalent metal cation cofactor. Newly synthesized cardiolipins undergo remodeling, a process carried out by the enzyme tafazzin. A mutated tafazzin gene disrupts this post-synthetic remodeling and causes Barth syndrome (BTHS), an X-linked human disease (PMID: 16973164). BTHS patients seem to lack acyl specificity and consequently, many potential cardiolipin species can exist (PMID: 16226238).

References:
PMID 16678169, PMID 21173190, PMID 22409430, PMID 18238778, PMID 16460752, PMID 24549054, PMID 7772607, PMID 14702039, PMID 17974005